AGORA2 Escherichia coli 2 4168: Unassigned
Organism: Escherichia coli 2 4168
5 reactions and 8 genes.

1. Propanoate:CoA ligase (AMP-forming) irreversible (r0318i)
   ATP + proton + Propionate => Propinol adenylate + Diphosphate  (cytosol)
   Genes: WP_000078239.1 or EC24168_RS07365

2. Propinol Adenylate:Coa Ligase (AMP-Forming) Ec:6.2.1.17 Ec:6.2.1.1 (r0220)
   Propinol adenylate + Coenzyme A <=> AMP + proton + Propanoyl-CoA  (cytosol)
   Genes: WP_000078239.1 or EC24168_RS07365
   MetaNetX MNXR5630

3. ATP:(R)-Glycerate 3-Phosphotransferase Ec:2.7.1.31 (r0339)
   ATP + D-glycerate => 3-Phospho-D-glycerate + ADP + proton  (cytosol)
   Genes: (EC24168_RS20320 or WP_001333621.1) or (WP_000789751.1 or EC24168_RS15330 or EC24168_RS19095)
   MetaNetX MNXR2756

4. Isocitrate:NADP+ Oxidoreductase (Decarboxylating) Ec:1.1.1.42 (r0422)
   Isocitrate + Nicotinamide adenine dinucleotide phosphate <=> oxalatosuccinate(3-) + proton + Nicotinamide adenine dinucleotide phosphate - reduced  (cytosol)
   Genes: EC24168_RS01550
   KEGG R01899; MetaNetX MNXR105340

5. Oxalosuccinate:NADP+ Oxidoreductase (Decarboxylating) Ec:1.1.1.42 (r0082)
   oxalatosuccinate(3-) + proton => 2-Oxoglutarate + Carbon dioxide  (cytosol)
   Genes: EC24168_RS01550
   KEGG R00268; MetaNetX MNXR105305